Path2Models BMID000000142516: C5-Branched dibasic acid metabolism
Organism: Thermus thermophilus JL-18
5 reactions and 7 genes.
The model assigns no subsystems; reactions are grouped by the KEGG pathway of their KEGG reaction, so a group may be only a fragment of its pathway. Arrows are two-way because the pipeline did not curate directions.

- H2O + citraconate(2-) <-> D-erythro-3-methylmalate(2-) in the intracellular. R03898 (EC 4.2.1.35), encoded by TtJL18_0818 or TtJL18_0819. KEGG R03898.
- NADH(2-) + CO(2) + 2-oxobutanoate <-> D-erythro-3-methylmalate(2-) + NAD(+) in the intracellular. (2R,3S)-3-methylmalate:NAD+ oxidoreductase (EC 1.1.1.85, 1.1.1.n5), encoded by TtJL18_0817. KEGG R00994.
- H2O + citraconate(2-) <-> D-citramalate(2-) in the intracellular. (R)-2-Methylmalate hydro-lyase (EC 4.2.1.35), encoded by TtJL18_0818 or TtJL18_0819. KEGG R03896.
- H(+) + 2 pyruvate <-> CO(2) + 2-acetyllactate in the intracellular. pyruvate:pyruvate acetaldehydetransferase (decarboxylating) (EC 2.2.1.6, 4.1.3.18), encoded by TtJL18_0838 or TtJL18_0839. KEGG R00006, R00226.
- CoA + itaconate(2-) + ATP <-> itaconyl-CoA(5-) + ADP + phosphate in the intracellular. Itaconate:CoA ligase (ADP-forming) (EC 6.2.1.5), encoded by TtJL18_1538 or TtJL18_1539. KEGG R02404.